Pyrimidine metabolism in Streptococcus pneumoniae AP200
Subsystem of 574093.3 (emmamglass/Bacterial_Pathogens_GENRE_Database), a genome-scale metabolic model of Streptococcus pneumoniae AP200. It holds 60 reactions and 67 genes.
The model file names no subsystems; reactions are grouped by the subsystem or pathway that their identifiers have in BiGG, VMH, KEGG or MetaCyc, so a group may be only a fragment of its pathway.
Gene identifiers with a prefix, such as snp:SPAP_0496, appear to be sequence matches in KEGG and can belong to other species.

1. UTP:RNA uridylyltransferase (rxn05848_c), EC 2.7.7.48, 2.7.7.52, 2.7.7.6
   PPi -> UTP  (cytosol)
   Genes: snp:SPAP_0496 or spd:SPD_1759 or spn:SP_0236 or coo:CCU_27490 or spn:SP_1960 or spd:SPD_1547

2. UTP:cytidine 5'-phosphotransferase (rxn00368_c), EC 2.7.1.48
   UTP + Cytidine <-> UDP + CMP + H+  (cytosol)
   Genes: snp:SPAP_0255 or spn:SP_1208

3. UTP:uridine 5'-phosphotransferase (rxn00712_c), EC 2.7.1.48
   UTP + Uridine <-> UDP + H+ + UMP  (cytosol)
   Genes: snp:SPAP_0255 or spn:SP_1208

4. ITP:uridine 5'-phosphotransferase (rxn00715_c), EC 2.7.1.48
   ITP + Uridine <-> IDP + H+ + UMP  (cytosol)
   Genes: snp:SPAP_0255 or spn:SP_1208

5. ITP:cytidine 5'-phosphotransferase (rxn00707_c), EC 2.7.1.48
   ITP + Cytidine <-> CMP + H+ + IDP  (cytosol)
   Genes: snp:SPAP_0255 or spn:SP_1208

6. dUTP:uridine 5'-phosphotransferase (rxn01679_c), EC 2.7.1.48
   dUTP + Uridine <-> H+ + UMP + dUDP  (cytosol)
   Genes: snp:SPAP_0255 or spn:SP_1208

7. dGTP:uridine 5'-phosphotransferase (rxn01370_c), EC 2.7.1.48
   dGTP + Uridine <-> H+ + UMP + dGDP  (cytosol)
   Genes: snp:SPAP_0255 or spn:SP_1208

8. GTP:uridine 5'-phosphotransferase (rxn38833_c), EC 2.7.1.48
   GTP + Uridine <-> GDP + H+ + UMP  (cytosol)
   Genes: snp:SPAP_0255 or spn:SP_1208

9. dCTP:uridine 5'-phosphotransferase (rxn01674_c), EC 2.7.1.48
   Uridine + dCTP <-> H+ + UMP + dCDP  (cytosol)
   Genes: snp:SPAP_0255 or spn:SP_1208

10. dTTP:uridine 5'-phosphotransferase (rxn01516_c), EC 2.7.1.48
   Uridine + TTP <-> H+ + UMP + dTDP  (cytosol)
   Genes: snp:SPAP_0255 or spn:SP_1208

11. ATP:uridine 5'-phosphotransferase (rxn38831_c), EC 2.7.1.48
   ATP + Uridine <-> ADP + H+ + UMP  (cytosol)
   Genes: snp:SPAP_0255 or spn:SP_1208

12. dATP:uridine 5'-phosphotransferase (rxn01129_c), EC 2.7.1.48
   dATP + Uridine <-> H+ + UMP + dADP  (cytosol)
   Genes: snp:SPAP_0255 or spn:SP_1208

13. Ump Kinase (rxn32095_c), EC 2.7.4.14, 2.7.4.22, 2.7.4.4
   ATP + H+ + UMP <-> ADP + UDP  (cytosol)
   Genes: spd:SPD_0834 or spd:SPD_1428

14. dATP:cytidine 5'-phosphotransferase (rxn01128_c), EC 2.7.1.48
   dATP + Cytidine <-> CMP + H+ + dADP  (cytosol)
   Genes: snp:SPAP_0255 or spn:SP_1208

15. dTTP:cytidine 5'-phosphotransferase (rxn01515_c), EC 2.7.1.48
   TTP + Cytidine <-> dTDP + CMP + H+  (cytosol)
   Genes: snp:SPAP_0255 or spn:SP_1208

16. Dtdp Phosphotransferase (rxn32898_c), EC 2.7.4.6
   ATP + dTDP <-> ADP + TTP  (cytosol)
   Genes: spn:SP_1959

17. Thymidylate Kinase (rxn33672_c), EC 2.7.4.12, 2.7.4.13, 2.7.4.9
   ATP + H+ + dTMP <-> ADP + dTDP  (cytosol)
   Genes: plan:A1s21148_00165 or spn:SP_0935

18. 2'-Deoxycytidine diphosphate:oxidized-thioredoxin 2'-oxidoreductase (rxn30430_c), EC 1.17.4.1
   CDP + trdrd <-> dCDP + H2O + trdox  (cytosol)
   Genes: cmu:TC_0214 or spd:SPD_1043 or spn:SP_1179 or abi:Aboo_1160 or jpo:G7058_09485

19. dCTP:cytidine 5'-phosphotransferase (rxn01705_c), EC 2.7.1.48
   Cytidine + dCTP <-> CMP + H+ + dCDP  (cytosol)
   Genes: snp:SPAP_0255 or spn:SP_1208

20. Dcdp Phosphotransferase (rxn32308_c), EC 2.7.4.6
   ATP + dCDP <-> ADP + dCTP  (cytosol)
   Genes: spn:SP_1959

21. Cytidylate Kinase (rxn28376_c), EC 2.7.4.14, 2.7.4.25
   ATP + H+ + dCMP <-> ADP + dCDP  (cytosol)
   Genes: spd:SPD_1428

22. 2'-Deoxyuridine 5'-diphosphate:oxidized-thioredoxin (rxn30431_c), EC 1.17.4.1
   UDP + trdrd <-> dUDP + trdox + H2O  (cytosol)
   Genes: cmu:TC_0214 or spd:SPD_1043 or spn:SP_1179 or abi:Aboo_1160 or jpo:G7058_09485

23. dUTP:cytidine 5'-phosphotransferase (rxn01706_c), EC 2.7.1.48
   dUTP + Cytidine <-> CMP + H+ + dUDP  (cytosol)
   Genes: snp:SPAP_0255 or spn:SP_1208

24. Dudp Phosphotransferase (rxn33340_c), EC 2.7.4.6
   ATP + dUDP <-> ADP + dUTP  (cytosol)
   Genes: spn:SP_1959

25. Dutp Pyrophosphatase (rxn32257_c), EC 3.6.1.19, 3.6.1.23
   H2O + dUTP -> PPi + 2 H+ + dUMP  (cytosol)
   Genes: ntr:B0W44_04475 or snp:SPAP_0073 or snp:SPAP_1874

26. Dcmp Aminohydrolase (rxn31917_c), EC 3.5.4.12
   dCMP + H2O + H+ <-> dUMP + NH3  (cytosol)
   Genes: spn:SP_0744

27. 5,10-Methylenetetrahydrofolate:dUMP C-methyltransferase (rxn32556_c), EC 2.1.1.45
   5-10-Methylenetetrahydrofolate + dUMP -> dTMP + Dihydrofolate  (cytosol)
   Genes: spn:SP_0669

28. ATP:thymidine 5'-phosphotransferase (rxn01143_c), EC 2.7.1.21
   Thymidine + ATP <-> dTMP + ADP + H+  (cytosol)
   Genes: snp:SPAP_1180

29. ATP:dUMP phosphotransferase (rxn30447_c), EC 2.7.4.4, 2.7.4.9
   ATP + H+ + dUMP <-> ADP + dUDP  (cytosol)
   Genes: plan:A1s21148_00165 or spn:SP_0935

30. ATP:deoxyuridine 5'-phosphotransferase (rxn01518_c), EC 2.7.1.21
   ATP + Deoxyuridine <-> ADP + H+ + dUMP  (cytosol)
   Genes: snp:SPAP_1180

31. Thioredoxin Reductase (Nadph) (rxn32758_c), EC 1.6.4.5, 1.8.1.9
   NADPH + H+ + trdox <-> NADP + trdrd  (cytosol)
   Genes: msal:DSM43276_02439 or sphe:GFH32_17950 or pasa:BAOM_2122 or snp:SPAP_1486 or bprc:D521_1445

32. dGTP:cytidine 5'-phosphotransferase (rxn01510_c), EC 2.7.1.48
   dGTP + Cytidine <-> CMP + H+ + dGDP  (cytosol)
   Genes: snp:SPAP_0255 or spn:SP_1208

33. ATP:UDP phosphotransferase (rxn33550_c), EC 2.7.4.6
   ATP + UDP <-> ADP + UTP  (cytosol)
   Genes: spn:SP_1959

34. CTP synthase (rxn33242_c), EC 6.3.4.2
   H2O + ATP + L-Glutamine + UTP -> ADP + Phosphate + L-Glutamate + CTP + 2 H+  (cytosol)
   Genes: spd:SPD_0442

35. ATP:CDP phosphotransferase (rxn32981_c), EC 2.7.4.6
   ATP + CDP <-> ADP + CTP  (cytosol)
   Genes: spn:SP_1959

36. Utp:Ammonia Ligase (Adp-Forming) (rxn32058_c), EC 6.3.4.2
   ATP + NH3 + UTP -> ADP + Phosphate + CTP + 2 H+  (cytosol)
   Genes: spd:SPD_0442

37. Ctp:Rna Cytidylyltransferase (Dna-Directed) (rxn05847_c), EC 2.7.7.48, 2.7.7.6
   PPi -> CTP  (cytosol)
   Genes: snp:SPAP_0496 or spd:SPD_1759 or spn:SP_0236 or coo:CCU_27490 or spn:SP_1960 or spd:SPD_1547

38. Deoxycytidine Triphosphate:Dna Deoxynucleotidyltransferase (Dna-Directed) (rxn05818_c), EC 2.7.7.7
   PPi -> dCTP  (cytosol)
   Genes: snp:SPAP_0321 or spp:SPP_0873 or kbs:EPA93_43445 or rgn:RGna_12450 or snt:SPT_1264 or snt:SPT_0070 or dau:Daud_0562 or spv:SPH_1002 or scoh:BZ166_03420 or spn:SP_0002 or mcom:NCTC10178_00410 or soi:I872_06165 or spp:SPP_0999 or snp:SPAP_0738

39. Deoxythymidine Triphosphate:Dna Deoxynucleotidyltransferase (Dna-Directed) (rxn05819_c), EC 2.7.7.7
   PPi -> TTP  (cytosol)
   Genes: snp:SPAP_0321 or spp:SPP_0873 or kbs:EPA93_43445 or rgn:RGna_12450 or snt:SPT_1264 or snt:SPT_0070 or dau:Daud_0562 or spv:SPH_1002 or scoh:BZ166_03420 or spn:SP_0002 or mcom:NCTC10178_00410 or soi:I872_06165 or spp:SPP_0999 or snp:SPAP_0738

40. CARBPSYN-RXN (rxn38060_c), EC 6.3.5.5
   H2CO3 + H2O + 2 ATP + L-Glutamine -> Carbamoylphosphate + 2 ADP + Phosphate + L-Glutamate + 2 H+  (cytosol)
   Genes: haxi:HAALTHF_04080n or spn:SP_1275 or spn:SP_1276

41. ASPCARBTRANS-RXN (rxn35448_c), EC 2.1.3.2
   L-Aspartate + Carbamoylphosphate -> N-Carbamoyl-L-aspartate + Phosphate + H+  (cytosol)
   Genes: spn:SP_1277

42. Dihydroorotase (rxn35449_c), EC 3.5.2.3
   H+ + N-Carbamoyl-L-aspartate <-> H2O + S-Dihydroorotate  (cytosol)
   Genes: snp:SPAP_1047

43. (S)-Dihydroorotate:Nad+ Oxidoreductase (rxn01361_c), EC 1.3.1.14, 1.3.3.2
   S-Dihydroorotate + NAD <-> NADH + H+ + Orotate  (cytosol)
   Genes: pmx:PERMA_0405 or snp:SPAP_0996

44. OPRT (rxn38243_c), EC 2.4.2.10
   Orotidylic acid + PPi + H+ <-> Orotate + PRPP  (cytosol)
   Genes: spn:SP_0702

45. UMP diphosphorylase (rxn29942_c), EC 2.4.2.9
   Uracil + PRPP -> PPi + UMP + H+  (cytosol)
   Genes: spd:SPD_0649 or spn:SP_1278

46. Dihydroorotate Dehydrogenase (Ambiguous) (rxn38082_c), EC 1.3.3.1, 1.3.98.1
   O2 + S-Dihydroorotate -> H2O2 + Orotate  (cytosol)
   Genes: spn:SP_0764

47. Deoxycytidine aminohydrolase (rxn01800_c), EC 3.5.4.14, 3.5.4.5
   Deoxycytidine + H2O + H+ <-> Deoxyuridine + NH3  (cytosol)
   Genes: fpr:FP2_09840 or sans:DK43_08140 or sjj:SPJ_0781 or sagp:V193_04415

48. deoxyuridine:orthophosphate 2-deoxy-D-ribosyltransferase (rxn01799_c), EC 2.4.2.1, 2.4.2.23, 2.4.2.3
   Phosphate + Deoxyuridine <-> Uracil + deoxyribose-1-phosphate  (cytosol)
   Genes: sjj:SPJ_0779 or spn:SP_0831 or psyt:DSAG12_03462 or spd:SPD_0730

49. Uridine:Phosphate Alpha-D-Ribosyltransferase (rxn01366_c), EC 2.4.2.2, 2.4.2.3
   Phosphate + Uridine <-> Ribose 1-phosphate + Uracil  (cytosol)
   Genes: sjj:SPJ_0779 or psyt:DSAG12_03462

50. Cytidine:orthophosphate alpha-D-ribosyltransferase (rxn01648_c), EC 2.4.2.2
   Cytosine + Ribose 1-phosphate -> Phosphate + Cytidine  (cytosol)
   Genes: sjj:SPJ_0779

51. ATP:cytidine 5'-phosphotransferase (rxn00365_c), EC 2.7.1.-, 2.7.1.213, 2.7.1.48
   ATP + Cytidine <-> ADP + CMP + H+  (cytosol)
   Genes: snp:SPAP_0255 or spn:SP_1208

52. GTP:cytidine 5'-phosphotransferase (rxn00369_c), EC 2.7.1.-, 2.7.1.48
   GTP + Cytidine <-> GDP + CMP + H+  (cytosol)
   Genes: snp:SPAP_0255 or spn:SP_1208

53. Cytidine Deaminase (rxn33463_c), EC 3.5.4.5
   H2O + H+ + Cytidine <-> NH3 + Uridine  (cytosol)
   Genes: fpr:FP2_09840 or sans:DK43_08140 or sjj:SPJ_0781 or sagp:V193_04415

54. Thymidine:Phosphate Deoxy-Alpha-D-Ribosyltransferase (rxn01146_c), EC 2.4.2.2, 2.4.2.4
   Thymidine + Phosphate <-> deoxyribose-1-phosphate + Thymine  (cytosol)
   Genes: sjj:SPJ_0779

55. Atp:2'-Deoxy-5-Hydroxymethylcytidine-5'-Diphosphate Phosphotransferase (rxn00107_c), EC 2.7.4.6
   2'-Deoxy-5-hydroxymethylcytidine-5'-diphosphate + ATP <-> 2'-Deoxy-5-hydroxymethylcytidine-5'-triphosphate + ADP  (cytosol)
   Genes: spn:SP_1959

56. Polyribonucleotide:Phosphate Uridylyltransferase (rxn05843_c), EC 2.7.7.8
   Phosphate -> UDP  (cytosol)
   Genes: rti:DC20_18735 or snp:SPAP_0579

57. Polyribonucleotide:Phosphate Cytidylyltransferase (rxn05845_c), EC 2.7.7.8
   Phosphate -> CDP  (cytosol)
   Genes: rti:DC20_18735 or snp:SPAP_0579

58. Cytidylate Kinase (rxn27766_c), EC 2.7.4.14, 2.7.4.25
   ATP + CMP + H+ <-> ADP + CDP  (cytosol)
   Genes: spd:SPD_1428

59. ODCase (rxn38244_c), EC 4.1.1.23
   H+ + Orotidylic acid -> CO2 + UMP  (cytosol)
   Genes: spx:SPG_0631

60. 3-Hydroxypropionate:Nadp+ Oxidoreductase (rxn16149_c), EC 1.1.1.-, 1.1.1.298
   Hydracrylic acid + NADP <-> 3-Oxopropanoate + NADPH + H+  (cytosol)
   Genes: snp:SPAP_1930